One subsystem of 242619.8 (emmamglass/PATHGENN), a genome-scale metabolic model of Porphyromonas gingivalis W83: 3 reactions and 4 genes.
The model file names no subsystems; reactions are grouped by the subsystem or pathway that their identifiers have in BiGG, VMH, KEGG or MetaCyc, so a group may be only a fragment of its pathway.
The model names genes by KEGG entries, such as mag:amb1082. These are probably homologs, not this organism's own genes.

- Dolichyl phosphate + H+ + GDP-mannose <=> Dolichyl phosphate D-mannose + GDP in the cytosol. GDPmannose:dolichyl-phosphate O-beta-D-mannosyltransferase (EC 2.4.1.83), encoded by mag:amb1082 or pgt:PGTDC60_0844 or pser:ABRG53_0439.
- UDP-glucose + H+ + Dolichyl phosphate <=> Dolichyl beta-D-glucosyl phosphate + UDP in the cytosol. Dolichyl-phosphate beta-glucosyltransferase (EC 2.4.1.117), encoded by lrs:PX52LOC_01946.
- H2O + Dolichyl beta-D-glucosyl phosphate <=> H+ + Dolichyl phosphate + ALPHA-D-GLUCOSE in the cytosol. Dolichyl-beta-D-glucosyl-phosphate dolichylphosphohydrolase (EC 3.1.4.48), no gene assigned.

Subsystem: N-Glycan biosynthesis